L-methionine biosynthesis I in Hydrobacter penzbergensis
Subsystem of 1235997.0 (lanl/friendlyNets), a genome-scale metabolic model of Hydrobacter penzbergensis. It holds 3 reactions.
The model file names no subsystems; reactions are grouped by the subsystem or pathway that their identifiers have in BiGG, VMH, KEGG or MetaCyc, so a group may be only a fragment of its pathway.

reaction | equation | compartment | EC | gene rule | PMID
rxn42332_c0 | (2R)-2-azaniumyl-4-{[(2R)-2-azaniumyl-2-carboxylatoethyl]sulfanyl}butanoate → Homocysteine + Dehydroalanine | cytosol | - | - | -
rxn41492_c0 | Dehydroalanine → 2-iminiopropanoate | cytosol | - | - | -
rxn44493_c0 | H2O + 2-iminiopropanoate → NH3 + Pyruvate | cytosol | - | - | -